Path2Models BMID000000142623: Carbon fixation in photosynthetic organisms
Organism: Staphylococcus aureus subsp. aureus T0131
15 reactions and 15 genes.
The model assigns no subsystems; reactions are grouped by the KEGG pathway of their KEGG reaction, so a group may be only a fragment of its pathway. Arrows are two-way because the pipeline did not curate directions.

1. D-fructose-1,6-bisphosphate D-glyceraldehyde-3-phosphate-lyase (glycerone-phosphate-forming) (MNXR2184_i), EC 4.1.2.13
   D-fructofuranose 1,6-bisphosphate(4-) <=> D-glyceraldehyde 3-phosphate + glycerone phosphate  (intracellular)
   Genes: SAT0131_02288 or SAT0131_02838
   KEGG R01068, R01070

2. D-glyceraldehyde-3-phosphate:NAD+ oxidoreductase (phosphorylating) (MNXR2549_i), EC 1.2.1.12, 1.2.1.13, 1.2.1.59
   H(+) + NADH(2-) + 3-phosphonato-D-glyceroyl phosphate(4-) <=> D-glyceraldehyde 3-phosphate + NAD(+) + phosphate  (intracellular)
   Genes: SAT0131_00844 or SAT0131_01789
   KEGG R01061

3. D-glyceraldehyde-3-phosphate aldose-ketose-isomerase (MNXR5115_i), EC 5.3.1.1
   glycerone phosphate <=> D-glyceraldehyde 3-phosphate  (intracellular)
   Genes: SAT0131_00847
   KEGG R01015

4. Sedoheptulose-7-phosphate:D-glyceraldehyde-3-phosphate glycolaldehyde transferase (MNXR56324_i), EC 2.2.1.1
   sedoheptulose 7-phosphate(2-) + D-glyceraldehyde 3-phosphate <=> D-xylulose 5-phosphate(2-) + D-ribose 5-phosphate  (intracellular)
   Genes: SAT0131_01413
   KEGG R01641

5. D-ribose-5-phosphate aldose-ketose-isomerase (MNXR55894_i), EC 5.3.1.20, 5.3.1.6
   D-ribulose 5-phosphate(2-) <=> D-ribose 5-phosphate  (intracellular)
   Genes: SAT0131_02521
   KEGG R01056

6. D-Ribulose-5-phosphate 3-epimerase (MNXR4653_i), EC 5.1.3.1
   D-xylulose 5-phosphate(2-) <=> D-ribulose 5-phosphate(2-)  (intracellular)
   Genes: SAT0131_01271
   KEGG R01529

7. D-Fructose 6-phosphate:D-glyceraldehyde-3-phosphate glycolaldehyde transferase (MNXR35646_i), EC 2.2.1.1
   D-xylulose 5-phosphate(2-) + D-erythrose 4-phosphate(2-) <=> D-glyceraldehyde 3-phosphate + beta-D-fructofuranose 6-phosphate(2-)  (intracellular)
   Genes: SAT0131_01413
   KEGG R01067, R01830

8. D-glyceraldehyde-3-phosphate:NADP+ oxidoreductase (phosphorylating) (MNXR2550_i), EC 1.2.1.13, 1.2.1.59
   H(+) + 3-phosphonato-D-glyceroyl phosphate(4-) + NADPH <=> NADP(+) + D-glyceraldehyde 3-phosphate + phosphate  (intracellular)
   Genes: SAT0131_00844 or SAT0131_01789
   KEGG R01063

9. D-Fructose-1,6-bisphosphate 1-phosphohydrolase (MNXR39683_i), EC 3.1.3.11
   H2O + D-fructofuranose 1,6-bisphosphate(4-) <=> beta-D-fructofuranose 6-phosphate(2-) + phosphate  (intracellular)
   Genes: SAT0131_02718 or SAT0131_01802
   KEGG R00762, R04780

10. (S)-malate:NAD+ oxidoreductase (decarboxylating) (MNXR3470_i), EC 1.1.1.38, 1.1.1.39, 1.1.1.40, 4.1.1.3
   NAD(+) + (S)-malate <=> NADH(2-) + CO(2) + pyruvate  (intracellular)
   Genes: SAT0131_01805
   KEGG R00214

11. ATP:oxaloacetate carboxy-lyase (transphosphorylating;phosphoenolpyruvate-forming) (MNXR4383_i), EC 4.1.1.49
   CO(2) + ADP + phosphoenolpyruvate <=> ATP + oxaloacetate  (intracellular)
   Genes: SAT0131_01905
   KEGG R00341

12. phosphate:oxaloacetate carboxy-lyase (adding phosphate;phosphoenolpyruvate-forming) (MNXR4381_i), EC 4.1.1.31
   H(+) + oxaloacetate + phosphate <=> CO(2) + H2O + phosphoenolpyruvate  (intracellular)
   Genes: SAT0131_01905
   KEGG R00345

13. L-Alanine:2-oxoglutarate aminotransferase (MNXR32635_i), EC 2.6.1.2
   pyruvate + L-glutamate <=> 2-oxoglutarate + L-alanine zwitterion  (intracellular)
   Genes: SAT0131_01527 or SAT0131_01812
   KEGG R00258

14. Sedoheptulose 1,7-bisphosphate D-glyceraldehyde-3-phosphate-lyase (MNXR2186_i), EC 4.1.2.-, 4.1.2.13
   D-erythrose 4-phosphate(2-) + glycerone phosphate <=> sedoheptulose 1,7-bisphosphate(4-)  (intracellular)
   Genes: SAT0131_02288 or SAT0131_02838
   KEGG R01829

15. ATP:3-phospho-D-glycerate 1-phosphotransferase (MNXR4189_i), EC 2.7.2.3
   3-phosphonato-D-glyceroyl phosphate(4-) + ADP <=> 3-phospho-D-glycerate + ATP  (intracellular)
   Genes: SAT0131_00845
   KEGG R01512